One subsystem of Path2Models BMID000000141577, a genome-scale metabolic model of Bordetella bronchiseptica (strain ATCC BAA-588 / NCTC 13252 / RB50): 88 reactions and 99 genes.
The model assigns no subsystems; reactions are grouped by the KEGG pathway of their KEGG reaction, so a group may be only a fragment of its pathway. Arrows are two-way because the pipeline did not curate directions.

- pyruvate + ATP <=> H(+) + ADP + phosphoenolpyruvate in the intracellular. ATP:pyruvate 2-O-phosphotransferase (EC 2.7.1.40), encoded by BB4098 or BB3179 or BB2622 or MetaCyc_BB4098_MONOMER.
- H(+) + pyruvate + GTP <=> H(+) + GDP(2-) + phosphoenolpyruvate in the intracellular. GTP:pyruvate 2-O-phosphotransferase (EC 2.7.1.40), encoded by BB4098 or BB3179.
- thioredoxin + GDP(2-) <=> thioredoxin disulfide + H2O + dGDP in the intracellular. 2'-Deoxyguanosine 5'-diphosphate:oxidized-thioredoxin 2'-oxidoreductase (EC 1.17.4.1), encoded by BB4376 or BB4377.
- dGDP + ADP <=> ATP + dGMP(2-) in the intracellular. ATP:dGMP phosphotransferase (EC 2.7.4.12, 2.7.4.8), encoded by BB2971.
- H2O + dGMP(2-) <=> 2'-deoxyguanosine + phosphate in the intracellular. 2'-Deoxyguanosine 5'-monophosphate phosphohydrolase (EC 3.1.3.2, 3.1.3.31, 3.1.3.5, 3.1.3.6, 3.6.1.11), encoded by BB0433 or BB3020.
- H2O + dGTP(3-) <=> H(+) + triphosphate(4-) + 2'-deoxyguanosine in the intracellular. dGTP triphosphohydrolase (EC 3.1.5.1), encoded by BB0073.
- H(+) + dGMP(2-) + ADP <=> ATP + 2'-deoxyguanosine in the intracellular. ATP:deoxyguanosine 5'-phosphotransferase (EC 2.7.1.113, 2.7.1.74), encoded by BB0433 or BB3020.
- H2O + dGTP(3-) <=> H(+) + diphosphate(3-) + dGMP(2-) in the intracellular. 2'-Deoxyguanosine 5'-triphosphate diphosphohydrolase (EC 3.5.4.25, 3.6.1.-, 3.6.1.19, 3.6.1.23, 3.6.1.55, 3.6.1.56), encoded by BB2956.
- H2O + L-glutamine zwitterion + 5-phosphoribosyl diphosphate <=> diphosphate(3-) + 5-phosphonato-D-ribosylaminium(1-) + L-glutamate in the intracellular. 5-phosphoribosylamine:diphosphate phospho-alpha-D-ribosyltransferase (glutamate-amidating) (EC 2.4.2.14), encoded by BB2600 or MetaCyc_BB2600_MONOMER.
- H2O + 5'-xanthylate(2-) + ATP + L-glutamine zwitterion <=> 2 H(+) + diphosphate(3-) + GMP(3-) + AMP + L-glutamate in the intracellular. Xanthosine-5'-phosphate:L-glutamine amido-ligase (AMP-forming) (EC 6.3.4.1, 6.3.5.2), encoded by BB2327 or BB2623 or MetaCyc_BB0142_MONOMER or MetaCyc_BB2327_MONOMER.
- H2O + ATP + L-glutamine zwitterion + N(2)-formyl-N(1)-(5-phospho-D-ribosyl)glycinamide(2-) <=> H(+) + 2-(Formamido)-N1-(5-prime-phosphoribosyl)acetamidine + ADP + L-glutamate + phosphate in the intracellular. 5'-Phosphoribosylformylglycinamide:L-glutamine amido-ligase (ADP-forming) (EC 6.3.5.3), encoded by BB2311 or MetaCyc_BB2311_MONOMER.
- H(+) + ATP + 2-(Formamido)-N1-(5-prime-phosphoribosyl)acetamidine <=> H(+) + 5-amino-1-(5-phosphonato-D-ribosyl)imidazol-3-ium + ADP + phosphate in the intracellular. 2-(Formamido)-N1-(5-phosphoribosyl)acetamidine cyclo-ligase (ADP-forming) (EC 6.3.3.1), encoded by BB4060 or MetaCyc_BB4060_MONOMER.
- 2 H(+) + 5-carboxylatoamino-1-(5-O-phosphonato-D-ribosyl)imidazole(3-) + ADP + phosphate <=> ATP + 5-amino-1-(5-phosphonato-D-ribosyl)imidazol-3-ium + bicarbonate in the intracellular. 5-amino-1-(5-phospho-D-ribosyl)imidazole:carbon-dioxide ligase (ADP-forming) (EC 6.3.4.18), encoded by BB1416.
- 2 H(+) + 5-amino-1-(5-phosphonato-D-ribosyl)imidazole-4-carboxylate <=> CO(2) + 5-amino-1-(5-phosphonato-D-ribosyl)imidazol-3-ium in the intracellular. 1-(5-phospho-D-ribosyl)-5-amino-4-imidazolecarboxylate carboxy-lyase (EC 4.1.1.21), encoded by MetaCyc_BB1415_MONOMER or MetaCyc_BB1416_MONOMER.
- 2 H(+) + urea + H2O <=> CO(2) + 2 NH4(+) in the intracellular. Urea amidohydrolase (EC 3.5.1.5), encoded by BB4323 or BB4324 or BB4326 or MetaCyc_BB4323_MONOMER or MetaCyc_BB4324_MONOMER or MetaCyc_BB4326_MONOMER.
- 2 H(+) + H2O + (-)-ureidoglycolate <=> CO(2) + 2 NH4(+) + glyoxylate in the intracellular. (S)-ureidoglycolate amidohydrolase (decarboxylating) (EC 3.5.3.19), encoded by BB0696 or MetaCyc_BB0696_MONOMER.
- 2 H(+) + carbamoyl phosphate(2-) + ADP <=> CO(2) + NH4(+) + ATP in the intracellular. ATP:carbamate phosphotransferase (EC 2.7.2.2), no gene assigned.
- 2 H(+) + H2O + allantoate <=> CO(2) + NH4(+) + (S)-2-ureidoglycine in the intracellular. allantoate amidinohydrolase (decarboxylating) (EC 3.5.3.9), encoded by MetaCyc_BB1877_MONOMER.
- H2O + (S)-2-ureidoglycine <=> NH4(+) + (-)-ureidoglycolate in the intracellular. Ureidoglycine aminohydrolase (EC 3.5.3.-, 3.5.3.9), no gene assigned.
- H(+) + H2O + 2'-deoxyadenosine <=> NH4(+) + 2'-deoxyinosine in the intracellular. Deoxyadenosine aminohydrolase (EC 3.5.4.17, 3.5.4.4), encoded by BB1254 or MetaCyc_BB1254_MONOMER.
- hypoxanthine + 2-deoxy-alpha-D-ribose 1-phosphate(2-) <=> phosphate + 2'-deoxyinosine in the intracellular. Deoxyinosine:orthophosphate ribosyltransferase (EC 2.4.2.1, 2.4.2.4), no gene assigned.
- H(+) + H2O + adenosine <=> NH4(+) + inosine in the intracellular. Adenosine aminohydrolase (EC 3.5.4.4), encoded by BB1254 or MetaCyc_BB1254_MONOMER.
- inosine + phosphate <=> IMP(2-) + H2O in the intracellular. Inosine 5'-monophosphate phosphohydrolase (EC 3.1.3.1, 3.1.3.31, 3.1.3.5), encoded by BB0433 or BB3020 or MetaCyc_BB0433_MONOMER.
- H(+) + IMP(2-) + L-aspartate(1-) + GTP <=> 2 H(+) + GDP(2-) + N(6)-(1,2-dicarboxylatoethyl)-AMP(4-) + phosphate in the intracellular. IMP:L-aspartate ligase (GDP-forming) (EC 6.3.4.4), encoded by BB3165 or MetaCyc_BB3165_MONOMER.
- AMP + fumarate(2-) <=> N(6)-(1,2-dicarboxylatoethyl)-AMP(4-) in the intracellular. N6-(1,2-dicarboxyethyl)AMP AMP-lyase (fumarate-forming) (EC 4.3.2.2), encoded by BB1953 or MetaCyc_BB1953_MONOMER.
- H(+) + GMP(3-) + ATP <=> GDP(2-) + ADP in the intracellular. ATP:GMP phosphotransferase (EC 2.7.4.8), encoded by BB2971 or MetaCyc_BB2971_MONOMER.
- H(+) + guanosine 3',5'-bis(diphosphate) + H2O <=> diphosphate(3-) + GDP(2-) in the intracellular. guanosine-3',5'-bis(diphosphate) 3'-diphosphohydrolase (EC 3.1.7.2), encoded by BB2973 or MetaCyc_BB2973_MONOMER.
- A 3'-phosphopolynucleotide + phosphate <=> GDP(2-) + A 3'-phosphopolynucleotide in the intracellular. polyribonucleotide:phosphate guanylyltransferase (EC 2.7.7.8), encoded by BB3881.
- A 3'-phosphopolynucleotide + phosphate <=> A 3'-phosphopolynucleotide + ADP in the intracellular. polyribonucleotide:phosphate adenylyltransferase (EC 2.7.7.8), encoded by BB3881.
- ATP + A 3'-phosphopolynucleotide <=> diphosphate(3-) + A 3'-phosphopolynucleotide in the intracellular. ATP:polynucleotide adenylyltransferase (EC 2.7.7.19, 2.7.7.48, 2.7.7.6), encoded by BB0014 or BB0015 or BB0057 or BB2972.
- A 3'-phosphopolynucleotide + GTP <=> diphosphate(3-) + A 3'-phosphopolynucleotide in the intracellular. GTP:RNA guanylyltransferase (DNA-directed) (EC 2.7.7.48, 2.7.7.6), encoded by BB0014 or BB0015 or BB0057 or BB2972.
- ATP <=> diphosphate(3-) + 3',5'-cyclic AMP(1-) in the intracellular. ATP diphosphate-lyase (cyclizing; 3',5'-cyclic-AMP-forming) (EC 4.6.1.1), encoded by BB0324 or MetaCyc_BB0324_MONOMER.
- H2O + 3',5'-cyclic AMP(1-) <=> H(+) + AMP in the intracellular. adenosine 3',5'-phosphate 5'-nucleotidohydrolase (EC 3.1.4.17, 3.1.4.53), encoded by MetaCyc_BB4931_MONOMER.
- diphosphate(3-) + DNA <=> dATP + DNA in the intracellular. Deoxyadenosine 5'-triphosphate:DNA deoxynucleotidyltransferase (DNA-directed) (EC 2.7.7.7), encoded by BB1438 or BB1851 or BB2638 or BB3239 or BB3379 or BB3401 or BB3737 or BB4275 or BB4988.
- ATP + dADP <=> dATP + ADP in the intracellular. ATP:dADP phosphotransferase (EC 2.7.4.6), encoded by BB3179 or BB4098 or MetaCyc_BB3179_MONOMER.
- pyruvate + dATP <=> H(+) + dADP + phosphoenolpyruvate in the intracellular. dATP:pyruvate 2-O-phosphotransferase (EC 2.7.1.40), encoded by BB4098 or BB3179.
- thioredoxin + ADP <=> thioredoxin disulfide + H2O + dADP in the intracellular. 2'-Deoxyadenosine 5'-diphosphate:oxidized-thioredoxin 2'-oxidoreductase (EC 1.17.4.1), encoded by BB4376 or BB4377.
- dADP + ADP <=> ATP + dAMP in the intracellular. ATP:dAMP phosphotransferase (EC 2.7.4.11, 2.7.4.3), encoded by BB2005.
- H2O + dAMP <=> 2'-deoxyadenosine + phosphate in the intracellular. 2'-Deoxyadenosine 5'-monophosphate phosphohydrolase (EC 3.1.3.5), encoded by BB0433 or BB3020.
- H(+) + dAMP + ADP <=> ATP + 2'-deoxyadenosine in the intracellular. ATP:deoxyadenosine 5'-phosphotransferase (EC 2.7.1.74, 2.7.1.76), encoded by BB0433 or BB3020.
- adenine + 2-deoxy-alpha-D-ribose 1-phosphate(2-) <=> 2'-deoxyadenosine + phosphate in the intracellular. Deoxyadenosine:orthophosphate ribosyltransferase (EC 2.4.2.1, 2.4.2.4), no gene assigned.
- pyruvate + dGTP(3-) <=> H(+) + dGDP + phosphoenolpyruvate in the intracellular. dGTP:pyruvate 2-O-phosphotransferase (EC 2.7.1.40), encoded by BB4098 or BB3179.
- H(+) + ATP + dGDP <=> dGTP(3-) + ADP in the intracellular. ATP:dGDP phosphotransferase (EC 2.7.4.6), encoded by BB3179 or BB4098 or MetaCyc_BB3179_MONOMER.
- diphosphate(3-) + DNA <=> dGTP(3-) + DNA in the intracellular. Deoxyguanosine 5'-triphosphate:DNA deoxynucleotidyltransferase (DNA-directed) (EC 2.7.7.7), encoded by BB1438 or BB1851 or BB2638 or BB3239 or BB3379 or BB3401 or BB3737 or BB4275 or BB4988.
- adenine + 5-phosphoribosyl diphosphate <=> diphosphate(3-) + AMP in the intracellular. AMP:diphosphate phospho-D-ribosyltransferase (EC 2.4.2.7, 2.4.2.8), encoded by BB4493 or MetaCyc_BB4493_MONOMER.
- 2 H(+) + diphosphate(3-) + GMP(3-) + AMP <=> NH4(+) + 5'-xanthylate(2-) + ATP in the intracellular. Xanthosine-5'-phosphate:ammonia ligase (AMP-forming) (EC 6.3.4.1, 6.3.5.2), encoded by BB2327 or BB2623 or MetaCyc_BB2327_MONOMER.
- H(+) + NADH(2-) + 5'-xanthylate(2-) <=> IMP(2-) + H2O + NAD(+) in the intracellular. IMP:NAD+ oxidoreductase (EC 1.1.1.205), encoded by BB2326 or MetaCyc_BB2326_MONOMER.
- H2O + ITP(3-) <=> H(+) + diphosphate(3-) + IMP(2-) in the intracellular. Inosine 5'-triphosphate pyrophosphohydrolase (EC 3.6.1.-, 3.6.1.19, 3.6.1.8), encoded by BB2956.
- IMP(2-) + H2O <=> 5-formamido-1-(5-phospho-D-ribosyl)imidazole-4-carboxamide(2-) in the intracellular. IMP 1,2-hydrolase (decyclizing) (EC 2.1.2.3, 3.5.4.10), encoded by BB4001 or MetaCyc_BB4001_MONOMER.
- 10-formyltetrahydrofolate(2-) + 5-amino-1-(5-phospho-D-ribosyl)imidazole-4-carboxamide(2-) <=> 5-formamido-1-(5-phospho-D-ribosyl)imidazole-4-carboxamide(2-) + (6S)-5,6,7,8-tetrahydrofolate in the intracellular. 10-Formyltetrahydrofolate:5'-phosphoribosyl-5-amino-4-imidazolecarboxamide formyltransferase (EC 2.1.2.3), encoded by BB4001 or BB2174 or BB4500 or MetaCyc_BB4001_MONOMER.
- ATP + 5-amino-1-(5-phospho-D-ribosyl)imidazole-4-carboxamide(2-) + formate <=> 5-formamido-1-(5-phospho-D-ribosyl)imidazole-4-carboxamide(2-) + ADP + phosphate in the intracellular. 5-formaminoimidazole-4-carboxamide-1-beta-D-ribofuranosyl 5'-monophosphate synthetase (EC 6.3.4.-), encoded by BB4001.
- H(+) + N(2)-formyl-N(1)-(5-phospho-D-ribosyl)glycinamide(2-) + (6S)-5,6,7,8-tetrahydrofolate <=> 10-formyltetrahydrofolate(2-) + N(1)-(5-phospho-D-ribosyl)glycinamide(1-) in the intracellular. 10-Formyltetrahydrofolate:5'-phosphoribosylglycinamide formyltransferase (EC 2.1.2.2), encoded by BB2174 or BB4500 or BB4001 or MetaCyc_BB2174_MONOMER.
- H(+) + N(1)-(5-phospho-D-ribosyl)glycinamide(1-) + ADP + phosphate <=> glycine + ATP + 5-phosphonato-D-ribosylaminium(1-) in the intracellular. 5-Phospho-D-ribosylamine:glycine ligase (ADP-forming) (EC 6.3.4.13), encoded by BB1870 or MetaCyc_BB1870_MONOMER.
- hypoxanthine + 5-phosphoribosyl diphosphate <=> diphosphate(3-) + IMP(2-) in the intracellular. IMP:diphosphate phospho-D-ribosyltransferase (EC 2.4.2.8), no gene assigned.
- H(+) + IMP(2-) + ADP <=> ATP + inosine in the intracellular. ATP:inosine 5'-phosphotransferase (EC 2.7.1.73), no gene assigned.
- hypoxanthine + alpha-D-ribose 1-phosphate(2-) <=> inosine + phosphate in the intracellular. inosine:phosphate alpha-D-ribosyltransferase (EC 2.4.2.1, 2.4.2.15, 2.4.2.44), no gene assigned.
- H(+) + ATP + sulfate <=> diphosphate(3-) + adenosine 5'-phosphosulfate in the intracellular. ATP:sulfate adenylyltransferase (EC 2.7.7.4), encoded by BB3447 or BB3448 or MetaCyc_BB3447_MONOMER or MetaCyc_BB3448_MONOMER.
- H(+) + 3'-phosphoadenosine-5'-phosphosulfate + ADP <=> adenosine 5'-phosphosulfate + ATP in the intracellular. ATP:adenylylsulfate 3'-phosphotransferase (EC 2.7.1.25), encoded by MetaCyc_BB3447_MONOMER.
- H2O + GTP <=> H(+) + diphosphate(3-) + GMP(3-) in the intracellular. GTP diphosphohydrolase (diphosphate-forming) (EC 3.5.4.25, 3.6.1.19, 3.6.1.55, 3.6.1.8, 3.6.1.9), encoded by BB2956.
- guanosine + phosphate <=> GMP(3-) + H2O in the intracellular. Guanosine 5'-monophosphate phosphohydrolase (EC 3.1.3.1, 3.1.3.2, 3.1.3.25, 3.1.3.31, 3.1.3.5, 3.1.3.6, 3.6.1.11), encoded by BB0433 or BB3020 or MetaCyc_BB0433_MONOMER.
- guanine + 5-phosphoribosyl diphosphate <=> diphosphate(3-) + GMP(3-) in the intracellular. GMP:diphosphate 5-phospho-alpha-D-ribosyltransferase (EC 2.4.2.22, 2.4.2.7, 2.4.2.8), encoded by BB4493.
- H(+) + diphosphate(3-) + 5'-xanthylate(2-) <=> XTP(3-) + H2O in the intracellular. XTP pyrophosphohydrolase (EC 3.6.1.-, 3.6.1.19), encoded by BB2956.
- dITP + H2O <=> H(+) + diphosphate(3-) + dIMP in the intracellular. 2'-Deoxyinosine-5'-triphosphate pyrophosphohydrolase (EC 3.6.1.-, 3.6.1.19), encoded by BB2956.
- diphosphate(3-) + 3',5'-cyclic GMP(1-) <=> GTP in the intracellular. GTP diphosphate-lyase (cyclizing; 3',5'-cyclic-GMP-forming) (EC 4.6.1.1, 4.6.1.2), encoded by BB0324.
- 5-phosphoribosyl diphosphate + 5-amino-4-imidazolecarboxyamide <=> diphosphate(3-) + 5-amino-1-(5-phospho-D-ribosyl)imidazole-4-carboxamide(2-) in the intracellular. 1-(5'-Phosphoribosyl)-5-amino-4-imidazolecarboxamide:pyrophosphate phosphoribosyltransferase (EC 2.4.2.7), encoded by BB4493.
- (2S)-2-[5-amino-1-(5-O-phosphonato-beta-D-ribosyl)imidazole-4-carboxamido]succinate <=> 5-amino-1-(5-phospho-D-ribosyl)imidazole-4-carboxamide(2-) + fumarate(2-) in the intracellular. 1-(5'-Phosphoribosyl)-5-amino-4-(N-succinocarboxamide)-imidazole AMP-lyase (EC 4.3.2.2), encoded by BB1953 or MetaCyc_BB1953_MONOMER.
- H2O + 5'-xanthylate(2-) <=> xanthosine + phosphate in the intracellular. Xanthosine 5'-phosphate phosphohydrolase (EC 3.1.3.5), encoded by BB0433 or BB3020 or MetaCyc_BB0433_MONOMER.
- H(+) + GTP + ADP <=> ATP + GDP(2-) in the intracellular. ATP:GDP phosphotransferase (EC 2.7.4.6, 2.7.4.8), encoded by BB3179 or BB4098 or MetaCyc_BB3179_MONOMER.
- H2O + allantoate <=> urea + (-)-ureidoglycolate in the intracellular. Allantoate amidinohydrolase (EC 3.5.3.4), no gene assigned.
- H(+) + AMP + 5-phosphoribosyl diphosphate <=> ATP + D-ribose 5-phosphate in the intracellular. ATP:D-ribose-5-phosphate diphosphotransferase (EC 2.7.6.1), encoded by BB0901 or MetaCyc_BB0901_MONOMER.
- alpha-D-ribose 1-phosphate(2-) <=> D-ribose 5-phosphate in the intracellular. D-Ribose 1,5-phosphomutase (EC 5.4.2.2, 5.4.2.7), encoded by BB0885.
- adenine + D-ribose 5-phosphate <=> AMP + H2O in the intracellular. AMP phosphoribohydrolase (EC 3.2.2.4), encoded by BB2966 or MetaCyc_BB2966_MONOMER.
- H2O + ADP-D-ribose <=> 2 H(+) + AMP + D-ribose 5-phosphate in the intracellular. ADP-ribose ribophosphohydrolase (EC 3.6.1.-, 3.6.1.13, 3.6.1.21, 3.6.1.53), encoded by BB3297.
- H(+) + (2S)-2-[5-amino-1-(5-O-phosphonato-beta-D-ribosyl)imidazole-4-carboxamido]succinate + ADP + phosphate <=> ATP + L-aspartate(1-) + 5-amino-1-(5-phosphonato-D-ribosyl)imidazole-4-carboxylate in the intracellular. 1-(5-Phosphoribosyl)-5-amino-4-carboxyimidazole:L-aspartate ligase (ADP-forming) (EC 6.3.2.6), encoded by BB1410 or MetaCyc_BB1410_MONOMER.
- 5-amino-1-(5-phosphonato-D-ribosyl)imidazole-4-carboxylate <=> 5-carboxylatoamino-1-(5-O-phosphonato-D-ribosyl)imidazole(3-) in the intracellular. 5-carboxyamino-1-(5-phospho-D-ribosyl)imidazole carboxymutase (EC 5.4.99.18), encoded by BB1415.
- ATP + ADP <=> ATP + ADP in the intracellular. ATP:ADP phosphatransferase (EC 2.4.2.12, 2.7.4.6, 3.6.4.10), encoded by BB3179 or BB4098.
- AMP + ATP <=> 2 ADP in the intracellular. ATP:AMP phosphotransferase (EC 2.7.4.3), encoded by BB2005 or MetaCyc_BB2005_MONOMER.
- H(+) + AMP + ADP <=> adenosine + ATP in the intracellular. ATP:adenosine 5'-phosphotransferase (EC 2.7.1.20, 2.7.1.74), encoded by BB4386 or BB0433 or BB3020.
- adenosine + phosphate <=> AMP + H2O in the intracellular. Adenosine 5'-monophosphate phosphohydrolase (EC 3.1.3.1, 3.1.3.2, 3.1.3.31, 3.1.3.5, 3.1.3.6, 3.6.1.11, 3.6.1.5, 3.6.1.9), encoded by BB0433 or BB3020 or BB4386 or MetaCyc_BB0433_MONOMER.
- adenosine + phosphate <=> adenine + alpha-D-ribose 1-phosphate(2-) in the intracellular. Adenosine:phosphate alpha-D-ribosyltransferase (EC 2.4.2.1, 2.4.2.28), encoded by MetaCyc_BB2966_MONOMER.
- guanine + alpha-D-ribose 1-phosphate(2-) <=> guanosine + phosphate in the intracellular. guanosine:phosphate alpha-D-ribosyltransferase (EC 2.4.2.1, 2.4.2.15), no gene assigned.
- H(+) + ATP + IDP <=> ITP(3-) + ADP in the intracellular. ATP:IDP phosphotransferase (EC 2.7.4.6), encoded by BB3179.
- H2O + Allantoin <=> H(+) + allantoate in the intracellular. Allantoin amidohydrolase (EC 3.5.2.5), encoded by BB1343 or MetaCyc_BB1343_MONOMER.
- 2 H(+) + guanosine 3',5'-bis(diphosphate) + phosphate <=> H(+) + guanosine 3'-diphosphate 5'-triphosphate + H2O in the intracellular. guanosine 3'-diphosphate 5'-triphosphate 5'-phosphohydrolase (EC 3.6.1.11, 3.6.1.40), encoded by BB1464 or MetaCyc_BB1464_MONOMER.
- H(+) + AMP + guanosine 3'-diphosphate 5'-triphosphate <=> ATP + GTP in the intracellular. ATP:GTP 3'-diphosphotransferase (EC 2.7.6.5), encoded by BB3776 or MetaCyc_BB3776_MONOMER.
- 2 H(+) + 2 ADP <=> P(1),P(4)-bis(5'-adenosyl) tetraphosphate(4-) + H2O in the intracellular. P1,P4-bis(5'-adenosyl)-tetraphosphate nucleotidebisphosphohydrolase (EC 3.6.1.41), encoded by BB4400 or MetaCyc_BB4400_MONOMER.
- dIDP + ATP <=> dITP + ADP in the intracellular. ATP:dIDP phosphotransferase (EC 2.7.4.6), encoded by BB3179.
- H2O + ATP <=> H(+) + ADP + phosphate in the intracellular. ATP phosphohydrolase (EC 3.6.3.6), encoded by MetaCyc_BB2178_MONOMER or MetaCyc_BB1919_MONOMER or MetaCyc_BB3697_MONOMER.

Genes: BB4098, BB3179, BB2622, MetaCyc_BB4098_MONOMER, BB0901, MetaCyc_BB0901_MONOMER, BB0885, BB4376, BB4377, BB2600, MetaCyc_BB2600_MONOMER, BB1870, MetaCyc_BB1870_MONOMER, BB2174, BB4500, BB4001, MetaCyc_BB2174_MONOMER, BB4060, MetaCyc_BB4060_MONOMER, MetaCyc_BB4001_MONOMER, BB1953, MetaCyc_BB1953_MONOMER, BB1410, MetaCyc_BB1410_MONOMER, BB3881, BB0324, MetaCyc_BB0324_MONOMER, BB0014, BB0015, BB0057, BB2972, BB1438, BB1851, BB2638, BB3239, BB3379, BB3401, BB3737, BB4275, BB4988, MetaCyc_BB3179_MONOMER, BB2005, MetaCyc_BB2005_MONOMER, BB3165, MetaCyc_BB3165_MONOMER, BB0433, BB3020, BB4386, MetaCyc_BB0433_MONOMER, BB4493, MetaCyc_BB4493_MONOMER, BB1254, MetaCyc_BB1254_MONOMER, BB2966, MetaCyc_BB2966_MONOMER, BB2326, MetaCyc_BB2326_MONOMER, BB2327, BB2623, MetaCyc_BB2327_MONOMER, MetaCyc_BB0142_MONOMER, BB2971, MetaCyc_BB2971_MONOMER, BB1343, MetaCyc_BB1343_MONOMER, BB4323, BB4324, BB4326, MetaCyc_BB4323_MONOMER, MetaCyc_BB4324_MONOMER, MetaCyc_BB4326_MONOMER, BB0696, MetaCyc_BB0696_MONOMER, BB2973, MetaCyc_BB2973_MONOMER, BB1464, MetaCyc_BB1464_MONOMER, BB3776, MetaCyc_BB3776_MONOMER, BB4400, MetaCyc_BB4400_MONOMER, BB3447, BB3448, MetaCyc_BB3447_MONOMER, MetaCyc_BB3448_MONOMER, BB2311, MetaCyc_BB2311_MONOMER, BB2956, BB0073, BB3297, BB1416, BB1415, MetaCyc_BB4931_MONOMER, MetaCyc_BB1877_MONOMER, MetaCyc_BB2178_MONOMER, MetaCyc_BB1919_MONOMER, MetaCyc_BB3697_MONOMER, MetaCyc_BB1415_MONOMER, MetaCyc_BB1416_MONOMER

Subsystem: Purine metabolism